One subsystem of CfelisWinnie (maureencarey/paradigm), a genome-scale metabolic model of an organism or community that the file does not name: 7 reactions and 8 genes.
The model file names no subsystems; reactions are grouped by the subsystem or pathway that their identifiers have in BiGG, VMH, KEGG or MetaCyc, so a group may be only a fragment of its pathway.

1. Nucleoside diphosphate kinase  ATPIDP, EC 2.7.4.6
   ATP + IDP → ADP + ITP  (cytosol)
   Genes: CF001507.mRNA-p1 [CF001507_._mRNA-p1]

2. Adenine phosphoribosyltransferase, EC 2.4.2.7
   5-Amino-1-(5-Phospho-D-ribosyl)imidazole-4-carboxamide + Diphosphate → C04051 + 5-Phospho-alpha-D-ribose 1-diphosphate  (cytosol)
   Genes: CF000492.mRNA-p1 [CF000492_._mRNA-p1]

3. DGTP:pyruvate 2-O-phosphotransferase, cytosol, EC 2.7.1.40
   DGDP + H+ + Phosphoenolpyruvate → DGTP + Pyruvate  (cytosol)
   Genes: CF000919.mRNA-p1 [CF000919_._mRNA-p1]

4. Guanylate cyclase, EC 4.6.1.2, 4.6.1.1
   GTP → 3',5'-Cyclic GMP + H+ + Diphosphate  (cytosol)
   Genes: CF000014.mRNA-p1 [CF000014_._mRNA-p1] or CF004204.mRNA-p1 [CF004204_._mRNA-p1]

5. Guanosine 3',5'-cyclic phosphate 5'-nucleotidohydrolase, EC 3.1.4.35, 3.1.4.17
   3',5'-Cyclic GMP + H2O → GMP  (cytosol)
   Genes: CF003380.mRNA-p1 [CF003380_._mRNA-p1] or CF003867.mRNA-p1 [CF003867_._mRNA-p1]

6. GMP-5'-nucleotidase, EC 3.1.3.5
   GMP + H2O → Guanosine + H+ + Phosphate  (cytosol)
   Genes: CF000752.mRNA-p1 [CF000752_._mRNA-p1]

7. DATP:pyruvate O2-phosphotransferase Purine metabolism EC:2.7.1.40
   DADP + H+ + Phosphoenolpyruvate → DATP + Pyruvate  (cytosol)

Genes: CF003380.mRNA-p1, CF003867.mRNA-p1, CF000752.mRNA-p1, CF001507.mRNA-p1, CF000492.mRNA-p1, CF000919.mRNA-p1, CF000014.mRNA-p1, CF004204.mRNA-p1

Subsystem: Purine metabolism